Blautia hydrogenotrophica DSM 10507 (MGXlab/DNNGIOR): Pentose phosphate pathway
Organism: Blautia hydrogenotrophica DSM 10507
20 reactions and 44 genes.

1. Deoxyribokinase (DRBK), EC 2.7.1.15
   ATP + 2-deoxy-D-ribose → 2-deoxy-D-ribose 5-phosphate(2-) + ADP + H+  (cytoplasm)
   Genes: 476272.5.peg.1479 or 476272.5.peg.1875 or (476272.5.peg.2915 and 476272.5.peg.2916)

2. 2-Deoxy-D-ribose-5-phosphate acetaldehyde-lyase (DRPAr)
   2-deoxy-D-ribose 5-phosphate(2-) ⇌ acetaldehyde + Glyceraldehyde 3-phosphate  (cytoplasm)
   Genes: 476272.5.peg.1988

3. 2-dehydro-3-deoxy-D-gluconate-6-phosphate (EDA_R)
   2-Dehydro-3-deoxy-D-gluconate 6-phosphate ⇌ Glyceraldehyde 3-phosphate + pyruvate  (cytoplasm)
   Genes: 476272.5.peg.3213 or 476272.5.peg.466 or 476272.5.peg.581

4. Transaldolase (TALA), EC 2.2.1.2
   Glyceraldehyde 3-phosphate + Sedoheptulose 7-phosphate ⇌ D-Erythrose 4-phosphate + D-Fructose 6-phosphate  (cytoplasm)
   Genes: 476272.5.peg.2979

5. Sedoheptulose 1,7-bisphosphate D-glyceraldehyde-3-phosphate-lyase (FBA3), EC 4.1.2, 4.1.2.13
   Sedoheptulose 1,7-bisphosphate ⇌ Dihydroxyacetone phosphate + D-Erythrose 4-phosphate  (cytoplasm)
   Genes: 476272.5.peg.1710 or 476272.5.peg.235 or (476272.5.peg.2647 and 476272.5.peg.2649) or 476272.5.peg.2907 or 476272.5.peg.798

6. Transketolase (TKT2), EC 2.2.1.1
   D-Erythrose 4-phosphate + D-xylulose 5-phosphate(2-) ⇌ D-Fructose 6-phosphate + Glyceraldehyde 3-phosphate  (cytoplasm)
   Genes: (476272.5.peg.1771 and 476272.5.peg.1772) or (476272.5.peg.1868 and 476272.5.peg.1869) or (476272.5.peg.2774 and 476272.5.peg.2775) or (476272.5.peg.2977 and 476272.5.peg.2978)

7. Transketolase (TKT1), EC 2.2.1.1
   alpha-D-Ribose 5-phosphate + D-xylulose 5-phosphate(2-) ⇌ Glyceraldehyde 3-phosphate + Sedoheptulose 7-phosphate  (cytoplasm)
   Genes: (476272.5.peg.1771 and 476272.5.peg.1772) or (476272.5.peg.1868 and 476272.5.peg.1869) or (476272.5.peg.2774 and 476272.5.peg.2775) or (476272.5.peg.2977 and 476272.5.peg.2978)

8. ATPSedoheptulose 7-phosphate 1-phosphotransferase (PFK_3), EC 2.7.1, 2.7.1.11
   ATP + Sedoheptulose 7-phosphate → ADP + H+ + Sedoheptulose 1,7-bisphosphate  (cytoplasm)
   Genes: 476272.5.peg.1973 or 476272.5.peg.2650 or 476272.5.peg.2984 or 476272.5.peg.567 or 476272.5.peg.799 or 476272.5.peg.967

9. 2-Deoxy-D-Ribose 1-Phosphate 1, 5-Phosphomutase Ec:5.4.2.7 (r0570)
   2-Deoxy-D-ribose 1-phosphate ⇌ 2-deoxy-D-ribose 5-phosphate(2-)  (cytoplasm)
   Genes: 476272.5.peg.1987

10. gluconokinase (GNK), EC 2.7.1.12
   ATP + D-gluconate → 6-Phospho-D-gluconate + ADP + H+  (cytoplasm)
   Genes: 476272.5.peg.3204

11. Phosphogluconate Dehydrogenase (GND), EC 1.1.1.351, 1.1.1.44
   6-Phospho-D-gluconate + NADP+ → CO2 + NADPH + D-ribulose 5-phosphate(2-)  (cytoplasm)
   Genes: 476272.5.peg.3202

12. Ribulose 5-Phosphate 3-Epimerase (RPE), EC 5.1.3.1
   D-ribulose 5-phosphate(2-) ⇌ D-xylulose 5-phosphate(2-)  (cytoplasm)
   Genes: 476272.5.peg.2722

13. Ribose-5-Phosphate Isomerase (RPI), EC 5.3.1.6
   alpha-D-Ribose 5-phosphate ⇌ D-ribulose 5-phosphate(2-)  (cytoplasm)
   Genes: 476272.5.peg.2105

14. 6-Phosphogluconolactonase (PGL), EC 3.1.1.31
   6-phospho-D-glucono-1,5-lactone + H2O → 6-Phospho-D-gluconate + H+  (cytoplasm)
   Genes: 476272.5.peg.742

15. Phosphopentomutase (PPM), EC 5.4.2, 5.4.2.2, 5.4.2.7
   alpha-D-Ribose 1-phosphate ⇌ alpha-D-Ribose 5-phosphate  (cytoplasm)
   Genes: 476272.5.peg.1987

16. Phosphoribosylpyrophosphate Synthetase (PRPPS), EC 2.7.6.1
   ATP + alpha-D-Ribose 5-phosphate ⇌ AMP + H+ + 5-Phospho-alpha-D-ribose 1-diphosphate  (cytoplasm)
   Genes: 476272.5.peg.3126 or 476272.5.peg.817

17. Ribokinase (RBK), EC 2.7.1.15
   ATP + D-ribose → ADP + H+ + alpha-D-Ribose 5-phosphate  (cytoplasm)
   Genes: 476272.5.peg.1479 or 476272.5.peg.1875 or (476272.5.peg.2915 and 476272.5.peg.2916)

18. D-Ribulokinase (RBK_D)
   ATP + D-ribulose → ADP + H+ + D-ribulose 5-phosphate(2-)  (cytoplasm)
   Genes: 476272.5.peg.2871 or 476272.5.peg.337

19. L-ribulokinase (L-ribulose) (RBK_L1), EC 2.7.1.16
   ATP + L-Ribulose → ADP + H+ + L-Ribulose 5-phosphate  (cytoplasm)
   Genes: 476272.5.peg.2871 or 476272.5.peg.337

20. Xylulokinase (XYLK), EC 2.7.1.17
   ATP + D-xylulose → ADP + H+ + D-xylulose 5-phosphate(2-)  (cytoplasm)
   Genes: 476272.5.peg.1032 or 476272.5.peg.1398 or 476272.5.peg.1885 or 476272.5.peg.2602 or 476272.5.peg.3251

Genes: 476272.5.peg.1479, 476272.5.peg.1875, 476272.5.peg.2915, 476272.5.peg.2916, 476272.5.peg.1988, 476272.5.peg.3213, 476272.5.peg.466, 476272.5.peg.581, 476272.5.peg.1710, 476272.5.peg.235, 476272.5.peg.2647, 476272.5.peg.2649, 476272.5.peg.2907, 476272.5.peg.798, 476272.5.peg.3202, 476272.5.peg.3204, 476272.5.peg.1973, 476272.5.peg.2650, 476272.5.peg.2984, 476272.5.peg.567, 476272.5.peg.799, 476272.5.peg.967, 476272.5.peg.742, 476272.5.peg.1987, 476272.5.peg.3126, 476272.5.peg.817, 476272.5.peg.2871, 476272.5.peg.337, 476272.5.peg.2722, 476272.5.peg.2105, 476272.5.peg.2979, 476272.5.peg.1771, 476272.5.peg.1772, 476272.5.peg.1868, 476272.5.peg.1869, 476272.5.peg.2774, 476272.5.peg.2775, 476272.5.peg.2977, 476272.5.peg.2978, 476272.5.peg.1032, 476272.5.peg.1398, 476272.5.peg.1885, 476272.5.peg.2602, 476272.5.peg.3251